One subsystem of Borkfalkia_sp904373255_corn_gapFilled_adapted (ParkinsonLab/Chicken_microbiome), a genome-scale metabolic model of an organism or community that the file does not name: 40 reactions and 4 genes.

1. Butyryl-[acyl-carrier protein]:malonyl-CoA C-acyltransferase(decarboxylating, oxoacyl- and enoyl-reducing), EC 2.3.1.85, 2.3.1.86
   H+ + NADH + But-2-enoyl-[acyl-carrier protein] -> NAD + Butyryl-ACP  (cytosol)
   Genes: k141_134_13496_15025 or k141_161_1809_229

2. butyryl-[acyl-carrier protein]:malonyl-[acyl-carrier-protein] C-acyltransferase (decarboxylating), EC 2.3.1.179, 2.3.1.41
   H+ + Butyryl-ACP + Malonyl-acyl-carrierprotein- -> CO2 + 3-Oxohexanoyl-[acp] + ACP  (cytosol)
   Genes: k141_134_13496_15025 or k141_161_1809_229 or k141_10_236_1465

3. (3R)-3-Hydroxyhexanoyl-[acyl-carrier-protein]:NADP+ oxidoreductase, EC 2.3.1.85, 2.3.1.86
   NADP + D-3-Hydroxyhexanoyl-[acp] <-> H+ + NADPH + 3-Oxohexanoyl-[acp]  (cytosol)
   Genes: k141_134_13496_15025 or k141_161_1809_229

4. acetyl-CoA:[acyl-carrier-protein] S-acetyltransferase, EC 2.3.1.85, 2.3.1.86
   Acetyl-CoA + ACP <-> CoA + Acetyl-ACP  (cytosol)
   Genes: k141_134_13496_15025 or k141_161_1809_229

5. Acyl-[acyl-carrier-protein]:malonyl-[acyl-carrier-protein] C-acyltransferase (decarboxylating), EC 2.3.1.179, 2.3.1.41
   H+ + Malonyl-acyl-carrierprotein- + Acetyl-ACP -> CO2 + Acetoacetyl-ACP + ACP  (cytosol)
   Genes: k141_134_13496_15025 or k141_161_1809_229 or k141_10_236_1465

6. (3R)-3-Hydroxybutanoyl-[acyl-carrier protein]:NADP+ oxidoreductase, EC 2.3.1.85, 2.3.1.86
   NADP + (R)-3-Hydroxybutanoyl-[acyl-carrier protein] <-> H+ + NADPH + Acetoacetyl-ACP  (cytosol)
   Genes: k141_134_13496_15025 or k141_161_1809_229

7. Malonyl-CoA:[acyl-carrier-protein] S-malonyltransferase, EC 2.3.1.85, 2.3.1.86
   Malonyl-CoA + ACP -> CoA + Malonyl-acyl-carrierprotein-  (cytosol)
   Genes: k141_134_13496_15025 or k141_161_1809_229

8. Octanoyl-[acyl-carrier protein]:malonyl-[acyl-carrier-protein] C-acyltransferase (decarboxylating), EC 2.3.1.179, 2.3.1.41
   H+ + Octanoyl-ACP + Malonyl-acyl-carrierprotein- -> CO2 + 3-oxodecanoyl-acp + ACP  (cytosol)
   Genes: k141_134_13496_15025 or k141_161_1809_229 or k141_10_236_1465

9. (3R)-3-Hydroxydecanoyl-[acyl-carrier-protein]:NADP+ oxidoreductase, EC 2.3.1.85, 2.3.1.86
   H+ + NADPH + 3-oxodecanoyl-acp -> NADP + (R)-3-Hydroxydecanoyl-[acyl-carrier protein]  (cytosol)
   Genes: k141_134_13496_15025 or k141_161_1809_229

10. (3R)-3-Hydroxybutanoyl-[acyl-carrier-protein] hydro-lyase, EC 2.3.1.85, 2.3.1.86
   (R)-3-Hydroxydecanoyl-[acyl-carrier protein] <-> H2O + (2E)-Decenoyl-[acp]  (cytosol)
   Genes: k141_134_13496_15025 or k141_161_1809_229

11. Decanoyl-[acyl-carrier protein]:malonyl-CoA C-acyltransferase(decarboxylating, oxoacyl- and enoyl-reducing), EC 2.3.1.85, 2.3.1.86
   H+ + NADH + (2E)-Decenoyl-[acp] -> NAD + Decanoyl-ACP  (cytosol)
   Genes: k141_134_13496_15025 or k141_161_1809_229

12. Decanoyl-[acyl-carrier protein]:malonyl-[acyl-carrier-protein] C-acyltransferase (decarboxylating), EC 2.3.1.179, 2.3.1.41
   H+ + Decanoyl-ACP + Malonyl-acyl-carrierprotein- -> CO2 + 3-oxododecanoyl-acp + ACP  (cytosol)
   Genes: k141_134_13496_15025 or k141_161_1809_229 or k141_10_236_1465

13. (3R)-3-Hydroxydodecanoyl-[acyl-carrier-protein]:NADP+ oxidoreductase, EC 2.3.1.85, 2.3.1.86
   NADP + D-3-Hydroxydodecanoyl-[acp] <-> H+ + NADPH + 3-oxododecanoyl-acp  (cytosol)
   Genes: k141_134_13496_15025 or k141_161_1809_229

14. fatty-acyl-ACP hydrolase, EC 3.1.2.14
   H2O + Decanoyl-ACP -> H+ + ACP + Decanoate  (cytosol)

15. Decanoyl-[acyl-carrier protein]:malonyl-CoA C-acyltransferase(decarboxylating, oxoacyl- and enoyl-reducing and thioester-hydrolysing), EC 2.3.1.86, 2.3.1.85
   H+ + NADPH + (2E)-Decenoyl-[acp] -> NADP + Decanoyl-ACP  (cytosol)
   Genes: k141_134_13496_15025 or k141_161_1809_229

16. Tetradecanoyl-[acyl-carrier protein]:malonyl-[acyl-carrier-protein] C-acyltransferase (decarboxylating), EC 2.3.1.179, 2.3.1.41
   H+ + Myristoyl-ACP + Malonyl-acyl-carrierprotein- -> CO2 + 3-oxohexadecanoyl-acp + ACP  (cytosol)
   Genes: k141_134_13496_15025 or k141_161_1809_229 or k141_10_236_1465

17. (3R)-3-Hydroxypalmitoyl-[acyl-carrier-protein]:NADP+ oxidoreductase, EC 2.3.1.85, 2.3.1.86
   NADP + R-3-hydroxypalmitoyl-acyl-carrierprotein- <-> H+ + NADPH + 3-oxohexadecanoyl-acp  (cytosol)
   Genes: k141_134_13496_15025 or k141_161_1809_229

18. dodecanoyl-[acyl-carrier-protein]:malonyl-[acyl-carrier-protein] C-acyltransferase (decarboxylating), EC 2.3.1.179, 2.3.1.41
   H+ + Dodecanoyl-ACP + Malonyl-acyl-carrierprotein- -> CO2 + 3-oxotetradecanoyl-acp + ACP  (cytosol)
   Genes: k141_134_13496_15025 or k141_161_1809_229 or k141_10_236_1465

19. (3R)-3-Hydroxytetradecanoyl-[acyl-carrier-protein]:NADP+ oxidoreductase, EC 2.3.1.85, 2.3.1.86
   NADP + HMA <-> H+ + NADPH + 3-oxotetradecanoyl-acp  (cytosol)
   Genes: k141_134_13496_15025 or k141_161_1809_229

20. hexanoyl-[acyl-carrier protein]:malonyl-[acyl-carrier-protein] C-acyltransferase (decarboxylating), EC 2.3.1.179, 2.3.1.41
   H+ + Hexanoyl-ACP + Malonyl-acyl-carrierprotein- -> CO2 + 3-oxooctanoyl-acp + ACP  (cytosol)
   Genes: k141_134_13496_15025 or k141_161_1809_229 or k141_10_236_1465

21. (3R)-3-Hydroxyoctanoyl-[acyl-carrier-protein]:NADP+ oxidoreductase, EC 2.3.1.85, 2.3.1.86
   NADP + (R)-3-Hydroxyoctanoyl-[acyl-carrier protein] <-> H+ + NADPH + 3-oxooctanoyl-acp  (cytosol)
   Genes: k141_134_13496_15025 or k141_161_1809_229

22. Dodecanoyl-[acyl-carrier protein]:malonyl-CoA C-acyltransferase(decarboxylating, oxoacyl- and enoyl-reducing), EC 2.3.1.85, 2.3.1.86
   H+ + NADH + (2E)-Dodecenoyl-[acp] -> NAD + Dodecanoyl-ACP  (cytosol)
   Genes: k141_134_13496_15025 or k141_161_1809_229

23. Dodecanoyl-[acyl-carrier-protein] hydrolase, EC 3.1.2.21
   H2O + Dodecanoyl-ACP -> H+ + ACP + ddca  (cytosol)
   Genes: k141_255_13628_11385

24. (3R)-3-Hydroxybutanoyl-[acyl-carrier-protein] hydro-lyase, EC 2.3.1.85, 2.3.1.86
   D-3-Hydroxyhexanoyl-[acp] <-> H2O + (2E)-Hexenoyl-[acp]  (cytosol)
   Genes: k141_134_13496_15025 or k141_161_1809_229

25. Hexanoyl-[acyl-carrier protein]:malonyl-CoA C-acyltransferase(decarboxylating, oxoacyl- and enoyl-reducing), EC 2.3.1.85, 2.3.1.86
   H+ + NADH + (2E)-Hexenoyl-[acp] -> NAD + Hexanoyl-ACP  (cytosol)
   Genes: k141_134_13496_15025 or k141_161_1809_229

26. Hexanoyl-[acyl-carrier protein]:oxoacyl- and enoyl-reducing and thioester-hydrolysing), EC 2.3.1.86, 2.3.1.85
   H+ + NADPH + (2E)-Hexenoyl-[acp] -> NADP + Hexanoyl-ACP  (cytosol)
   Genes: k141_134_13496_15025 or k141_161_1809_229

27. (3R)-3-Hydroxypalmitoyl-[acyl-carrier-protein] hydro-lyase, EC 2.3.1.85, 2.3.1.86
   R-3-hydroxypalmitoyl-acyl-carrierprotein- <-> H2O + (2E)-Hexadecenoyl-[acp]  (cytosol)
   Genes: k141_134_13496_15025 or k141_161_1809_229

28. Hexadecanoyl-[acyl-carrier protein]:malonyl-CoA C-acyltransferase(decarboxylating, oxoacyl- and enoyl-reducing), EC 2.3.1.85, 2.3.1.86
   H+ + NADH + (2E)-Hexadecenoyl-[acp] -> NAD + hexadecanoyl-acp  (cytosol)
   Genes: k141_134_13496_15025 or k141_161_1809_229

29. Hexadecanoyl-[acyl-carrier protein:malonyl-CoA C-acyltransferase(decarboxylating, oxoacyl- and enoyl-reducing and thioester-hydrolysing), EC 2.3.1.86, 2.3.1.85
   H+ + NADPH + (2E)-Hexadecenoyl-[acp] -> NADP + hexadecanoyl-acp  (cytosol)
   Genes: k141_134_13496_15025 or k141_161_1809_229

30. (3R)-3-Hydroxybutanoyl-[acyl-carrier-protein] hydro-lyase, EC 2.3.1.85, 2.3.1.86
   (R)-3-Hydroxyoctanoyl-[acyl-carrier protein] -> H2O + (2E)-Octenoyl-[acp]  (cytosol)
   Genes: k141_134_13496_15025 or k141_161_1809_229

31. Octanoyl-[acyl-carrier protein]:malonyl-CoA C-acyltransferase(decarboxylating, oxoacyl- and enoyl-reducing), EC 2.3.1.85, 2.3.1.86
   H+ + NADH + (2E)-Octenoyl-[acp] -> NAD + Octanoyl-ACP  (cytosol)
   Genes: k141_134_13496_15025 or k141_161_1809_229

32. fatty-acyl-ACP hydrolase, EC 3.1.2.14
   H2O + Octanoyl-ACP -> H+ + ACP + octanoate  (cytosol)

33. Octanoyl-[acyl-carrier protein]:malonyl-CoA C-acyltransferase(decarboxylating, oxoacyl- and enoyl-reducing and thioester-hydrolysing), EC 2.3.1.86, 2.3.1.85
   H+ + NADPH + (2E)-Octenoyl-[acp] -> NADP + Octanoyl-ACP  (cytosol)
   Genes: k141_134_13496_15025 or k141_161_1809_229

34. (3R)-3-Hydroxypalmitoyl-[acyl-carrier-protein] hydro-lyase, EC 2.3.1.85, 2.3.1.86
   HMA <-> H2O + (2E)-Tetradecenoyl-[acp]  (cytosol)
   Genes: k141_134_13496_15025 or k141_161_1809_229

35. Tetradecanoyl-[acyl-carrier protein]:malonyl-CoA C-acyltransferase(decarboxylating, oxoacyl- and enoyl-reducing), EC 2.3.1.85, 2.3.1.86
   H+ + NADH + (2E)-Tetradecenoyl-[acp] -> NAD + Myristoyl-ACP  (cytosol)
   Genes: k141_134_13496_15025 or k141_161_1809_229

36. fatty-acyl-ACP hydrolase, EC 3.1.2.14
   H2O + Myristoyl-ACP -> H+ + ACP + Myristic acid  (cytosol)

37. Tetradecanoyl-[acyl-carrier protein]:malonyl-CoA C-acyltransferase(decarboxylating, oxoacyl- and enoyl-reducing and thioester-hydrolysing), EC 2.3.1.86, 2.3.1.85
   H+ + NADPH + (2E)-Tetradecenoyl-[acp] -> NADP + Myristoyl-ACP  (cytosol)
   Genes: k141_134_13496_15025 or k141_161_1809_229

38. Dodecanoyl-[acyl-carrier protein]: malonyl-CoA C-acyltransferase(decarboxylating, oxoacyl- and enoyl-reducing and thioester-hydrolysing), EC 2.3.1.86, 2.3.1.85
   H+ + NADPH + (2E)-Dodecenoyl-[acp] -> NADP + Dodecanoyl-ACP  (cytosol)
   Genes: k141_134_13496_15025 or k141_161_1809_229

39. fatty-acyl-ACP hydrolase, EC 3.1.2.14
   H2O + Octadecanoyl-ACP -> H+ + ACP + ocdca  (cytosol)

40. RXN-9548, EC 3.1.2.14
   H2O + Stearoyl-[acyl-carrier protein] -> H+ + ACP + ocdca  (cytosol)

Subsystem: palmitate biosynthesis I (type I fatty acid synthase)